Lactobacillus parabuchneri strain FAM23164 (Tjmoutinho/Lactobacillus): Fructose and mannose metabolism
Organism: Lentilactobacillus parabuchneri
5 reactions and 7 genes.
The model file names no subsystems; reactions are grouped by the subsystem or pathway that their identifiers have in BiGG, VMH, KEGG or MetaCyc, so a group may be only a fragment of its pathway.

1. ATP:D-glyceraldehyde 3-phosphotransferase (rxn00780_c), EC 2.7.1.28
   ATP + D-Glyceraldehyde <-> ADP + H+ + Glyceraldehyde3-phosphate  (cytosol)
   Genes: 152331_._30_._peg_._985

2. D-Glucitol:NAD+ 2-oxidoreductase (rxn00634_c), EC 1.1.1.124, 1.1.1.138, 1.1.1.14
   NAD + Sorbitol <-> NADH + H+ + D-Fructose  (cytosol)
   Genes: 152331_._30_._peg_._1117

3. ATP:D-fructose 1-phosphotransferase (rxn00627_c), EC 2.7.1.3
   ATP + D-Fructose <-> ADP + H+ + D-fructose-1-phosphate  (cytosol)
   Genes: 152331_._30_._peg_._1561

4. ATP:D-fructose-1-phosphate 6-phosphotransferase (rxn01492_c), EC 2.7.1.56
   ATP + D-fructose-1-phosphate <-> ADP + H+ + D-fructose-1,6-bisphosphate  (cytosol)
   Genes: 152331_._30_._peg_._1913

5. L-Rhamnulose-1-phosphate lactaldehyde-lyase (rxn01621_c), EC 4.1.2.19
   L-Rhamnulose 1-phosphate <-> Glycerone-phosphate + L-Lactaldehyde  (cytosol)
   Genes: 152331_._30_._peg_._1223 or 152331_._30_._peg_._1392 or 152331_._30_._peg_._1393

Genes: 152331_._30_._peg_._985, 152331_._30_._peg_._1913, 152331_._30_._peg_._1561, 152331_._30_._peg_._1117, 152331_._30_._peg_._1223, 152331_._30_._peg_._1392, 152331_._30_._peg_._1393